Alternate Carbon and Nitrogen source, Dipeptide Metabolism in an organism or community that the file does not name
Subsystem of GCF_902166045.1 (pascalaldo/bigg_models_data), a genome-scale metabolic model of an organism or community that the file does not name. It holds 5 reactions and 1 gene.
The model file names no subsystems; reactions are grouped by the subsystem or pathway that their identifiers have in BiGG, VMH, KEGG or MetaCyc, so a group may be only a fragment of its pathway.

reaction | equation | compartment | EC | gene rule | PMID
Beta Alaninamide amidohydrolase | Beta Alaninamide + H2O → Beta-Alanine + Ammonium | cytosol | - | CLOINNGCF_902166045_05000 | -
Beta alanine L alanine dipeptidase | Beta alanylL alanine + H2O → D-Alanine + L-Alanine | cytosol | - | CLOINNGCF_902166045_05000 | -
Beta alanine beta alanine dipeptidase | Beta alanyl beta alanine + H2O → 2 D-Alanine | cytosol | - | CLOINNGCF_902166045_05000 | -
Beta alanine L glycine dipeptidase | Beta alanylL glycine + H2O → D-Alanine + Glycine | cytosol | - | CLOINNGCF_902166045_05000 | -
Beta alanine L leucine dipeptidase | Beta alanylL leucine + H2O → D-Alanine + L-Leucine | cytosol | - | CLOINNGCF_902166045_05000 | -